Cardiolipin Biosynthesis CL(a-13:0/14:0/18:2(9Z,11Z)/24:0) (SMP0675220)

Organism: Rattus norvegicus
Category: Metabolite Pathway / Metabolic
Propagated by homology from SMP0230627

Description
Cardiolipin (CL) is an important component of the inner mitochondrial membrane where it constitutes about 20% of the total lipid composition. It is essential for the optimal function of numerous enzymes that are involved in mitochondrial energy metabolism (Wikipedia). Cardiolipin biosynthesis occurs mainly in the mitochondria, but there also exists an alternative synthesis route for CDP-diacylglycerol that takes place in the endoplasmic reticulum. This second route may supplement this pathway. All membrane-localized enzymes are coloured dark green in the image. First, dihydroxyacetone phosphate (or glycerone phosphate) from glycolysis is used by the cytosolic enzyme glycerol-3-phosphate dehydrogenase [NAD(+)] to synthesize sn-glycerol 3-phosphate. Second, the mitochondrial outer membrane enzyme glycerol-3-phosphate acyltransferase esterifies an acyl-group to the sn-1 position of sn-glycerol 3-phosphate to form 1-acyl-sn-glycerol 3-phosphate (lysophosphatidic acid or LPA). Third, the enzyme 1-acyl-sn-glycerol-3-phosphate acyltransferase converts LPA into phosphatidic acid (PA or 1,2-diacyl-sn-glycerol 3-phosphate) by esterifying an acyl-group to the sn-2 position of the glycerol backbone. PA is then transferred to the inner mitochondrial membrane to continue cardiolipin synthesis. Fourth, magnesium-dependent phosphatidate cytidylyltransferase catalyzes the conversion of PA into CDP-diacylglycerol. Fifth, CDP-diacylglycerol--glycerol-3-phosphate 3-phosphatidyltransferase synthesizes phosphatidylglycerophosphate (PGP). Sixth, phosphatidylglycerophosphatase and protein-tyrosine phosphatase dephosphorylates PGP to form phosphatidylglycerol (PG). Last, cardiolipin synthase catalyzes the synthesis of cardiolipin by transferring a phosphatidyl group from a second CDP-diacylglycerol to PG. It requires a divalent metal cation cofactor.

References
PMID 15057822, PMID 22673903, PMID 15489334, PMID 15632090